AGORA2 Streptococcus equi subsp equi 4047: Nucleotide salvage pathway
Organism: Streptococcus equi subsp equi 4047
4 reactions and 4 genes.

- Adenine + 5-Phospho-alpha-D-ribose 1-diphosphate → AMP + Diphosphate in the cytosol. Adenine Phosphoribosyltransferase (EC 2.4.2.7, 2.4.2.8), encoded by g.26915.CDS.1883. Rhea 16612; KEGG R00190; MetaNetX MNXR95482.
- Guanine + 5-Phospho-alpha-D-ribose 1-diphosphate → GMP + Diphosphate in the cytosol. Guanine Phosphoribosyltransferase (EC 2.4.2.22, 2.4.2.7, 2.4.2.8), encoded by g.26915.CDS.248. Rhea 25427; KEGG R01229; MetaNetX MNXR100409.
- Hypoxanthine + 5-Phospho-alpha-D-ribose 1-diphosphate → IMP + Diphosphate in the cytosol. Hypoxanthine Phosphoribosyltransferase (Hypoxanthine) (EC 2.4.2.8), encoded by g.26915.CDS.248. Rhea 17976; KEGG R01132; MetaNetX MNXR100752.
- 5-Phospho-alpha-D-ribose 1-diphosphate + uracil → Diphosphate + UMP in the cytosol. uracil phosphoribosyltransferase (EC 2.4.2.9), encoded by (g.26915.CDS.1208 or g.26915.CDS.1542) and (g.26915.CDS.1542). KEGG R00966; MetaNetX MNXR105142.